Vitamin B6 metabolism in Staphylothermus marinus (strain ATCC 43588 / DSM 3639 / F1)
Subsystem of Path2Models BMID000000141849, a genome-scale metabolic model of Staphylothermus marinus (strain ATCC 43588 / DSM 3639 / F1). It holds 2 reactions and 5 genes.
The model assigns no subsystems; reactions are grouped by the KEGG pathway of their KEGG reaction, so a group may be only a fragment of its pathway. Arrows are two-way because the pipeline did not curate directions.

- H(+) + pyridoxal 5'-phosphate + 3 H2O + L-glutamate + phosphate <-> D-ribulose 5-phosphate(2-) + L-glutamine zwitterion + D-glyceraldehyde 3-phosphate in the intracellular. Pyridoxal 5-phosphate synthase (EC 4.3.3.6), encoded by pdxT or pdxS. KEGG R07456.
- H2O + 4-(phosphonooxy)-L-threonine <-> 4-hydroxy-L-threonine + phosphate in the intracellular. O-Phospho-4-hydroxy-L-threonine phospho-lyase (adding water) (EC 4.2.3.1), encoded by SMAR_RS00470 or SMAR_RS00930 or SMAR_RS04560. KEGG R05086.